A KEGG organism pathway
Organism: Methylobacterium sp. NMS14P (Prokaryotes > Bacteria > Alphaproteobacteria > Methylobacterium)
Derived from the reference map by orthology, which does not show that the pathway is active here.
Only part of this genome's gene assignments is listed here.

Reaction sequence 1
(1) beta-D-Glucose 6-phosphate => D-Glucono-1,5-lactone 6-phosphate. beta-D-Glucose 6-phosphate + NADP+ <=> D-Glucono-1,5-lactone 6-phosphate + NADPH + H+ (R02736, EC 1.1.1.363, 1.1.1.49). Catalysed by glucose-6-phosphate 1-dehydrogenase: zwf (LOK46_20620), zwf (LOK46_23160). Alternatively: beta-D-Glucose 6-phosphate + NAD+ <=> D-Glucono-1,5-lactone 6-phosphate + NADH + H+ (R10907, EC 1.1.1.363). Catalysed by glucose-6-phosphate 1-dehydrogenase: zwf.
(2) D-Glucono-1,5-lactone 6-phosphate => 6-Phospho-D-gluconate. D-Glucono-1,5-lactone 6-phosphate + H2O <=> 6-Phospho-D-gluconate (R02035, EC 3.1.1.31). Catalysed by 6-phosphogluconolactonase: pgl (LOK46_12440).
(3) 6-Phospho-D-gluconate => D-Ribulose 5-phosphate. 6-Phospho-D-gluconate + NADP+ <=> D-Ribulose 5-phosphate + CO2 + NADPH + H+ (R01528, EC 1.1.1.44). Catalysed by 6-phosphogluconate dehydrogenase: gnd (LOK46_12435). Alternatively: 6-Phospho-D-gluconate + NAD+ <=> D-Ribulose 5-phosphate + CO2 + NADH + H+ (R10221, EC 1.1.1.343). Catalysed by 6-phosphogluconate dehydrogenase: gnd.

Reaction sequence 2
(1) beta-D-Glucose 6-phosphate => D-Glucono-1,5-lactone 6-phosphate. Reaction R02736 (zwf), as in step 1 of reaction sequence 1.
(2) D-Glucono-1,5-lactone 6-phosphate => 6-Phospho-D-gluconate. Reaction R02035 (pgl), as in step 2 of reaction sequence 1.
(3) 6-Phospho-D-gluconate => 2-Dehydro-3-deoxy-6-phospho-D-gluconate. 6-Phospho-D-gluconate <=> 2-Dehydro-3-deoxy-6-phospho-D-gluconate + H2O (R02036, EC 4.2.1.12). Catalysed by phosphogluconate dehydratase: edd (LOK46_18210).
(4) 2-Dehydro-3-deoxy-6-phospho-D-gluconate <=> D-Glyceraldehyde 3-phosphate + Pyruvate (R05605, EC 4.1.2.14). Catalysed by 2-dehydro-3-deoxyphosphogluconate aldolase / (4S)-4-hydroxy-2-oxoglutarate aldolase: eda (LOK46_18215).

Reaction sequence 3 (genes listed for only part of it)
(1) beta-D-Glucose 6-phosphate => D-Glucono-1,5-lactone 6-phosphate. Reaction R02736 (zwf), as in step 1 of reaction sequence 1. Alternatively: Reaction R10907 (zwf), as in step 1 of reaction sequence 1.
(2) D-Glucono-1,5-lactone 6-phosphate => 6-Phospho-D-gluconate. Reaction R02035 (pgl), as in step 2 of reaction sequence 1.
(3) 6-Phospho-D-gluconate => D-Ribulose 5-phosphate. Reaction R01528 (gnd), as in step 3 of reaction sequence 1. Alternatively: Reaction R10221 (gnd), as in step 3 of reaction sequence 1.
(4) D-Ribulose 5-phosphate <=> D-Xylulose 5-phosphate (R01529, EC 5.1.3.1). Catalysed by ribulose-phosphate 3-epimerase: rpe (LOK46_18855).
(5) From the product of step 3: D-Ribulose 5-phosphate <=> D-Ribose 5-phosphate. D-Ribose 5-phosphate <=> D-Ribulose 5-phosphate (R01056, EC 5.3.1.6). Catalysed by ribose 5-phosphate isomerase A: rpiA (LOK46_14660).
(6) D-Ribose 5-phosphate + D-Xylulose 5-phosphate <=> Sedoheptulose 7-phosphate + D-Glyceraldehyde 3-phosphate. Reaction R01641.
(7) Sedoheptulose 7-phosphate + D-Glyceraldehyde 3-phosphate <=> D-Erythrose 4-phosphate + D-Fructose 6-phosphate. Reaction R08575.
(8) D-Erythrose 4-phosphate + D-Xylulose 5-phosphate <=> D-Fructose 6-phosphate + D-Glyceraldehyde 3-phosphate. Reaction R01067.
(9) D-Fructose 6-phosphate <=> alpha-D-Glucose 6-phosphate. Reaction R13199.
(10) alpha-D-Glucose 6-phosphate <=> beta-D-Glucose 6-phosphate. Reaction R02739.

Further reactions
  D-Fructose 1,6-bisphosphate <=> D-Glyceraldehyde 3-phosphate. D-Fructose 1,6-bisphosphate <=> Glycerone phosphate + D-Glyceraldehyde 3-phosphate (R01068, EC 4.1.2.13). Catalysed by fructose-bisphosphate aldolase, class II: fba (LOK46_00785); fructose-bisphosphate aldolase, class I: LOK46_05805.
  D-Fructose 1,6-bisphosphate => D-Fructose 6-phosphate. D-Fructose 1,6-bisphosphate + H2O <=> D-Fructose 6-phosphate + Orthophosphate (R00762, EC 3.1.3.11). Catalysed by fructose-1,6-bisphosphatase II / sedoheptulose-1,7-bisphosphatase: glpX (LOK46_15750).
  2-Deoxy-D-ribose 5-phosphate <=> D-Glyceraldehyde 3-phosphate. 2-Deoxy-D-ribose 5-phosphate <=> D-Glyceraldehyde 3-phosphate + Acetaldehyde (R01066, EC 4.1.2.4). Catalysed by deoxyribose-phosphate aldolase: deoC (LOK46_20715).
  D-Ribose 1,5-bisphosphate => 5-Phospho-alpha-D-ribose 1-diphosphate. D-Ribose 1,5-bisphosphate + ATP <=> 5-Phospho-alpha-D-ribose 1-diphosphate + ADP (R06836, EC 2.7.4.23). Catalysed by ribose 1,5-bisphosphokinase: phnN (LOK46_20340).

Name of this pathway: Pentose phosphate pathway - Methylobacterium sp. NMS14P
KEGG pathway mens00030
Class: Metabolism > Carbohydrate metabolism

Modules complete in this genome
  Pentose phosphate pathway, oxidative phase, glucose-6P => ribulose-5P (M00006)
  Pentose phosphate pathway, non-oxidative phase, fructose-6P => ribose-5P (M00007)
  Entner-Doudoroff pathway, glucose-6P => glyceraldehyde-3P + pyruvate (M00008)
